Path2Models BMID000000141199: Butirosin and neomycin biosynthesis
Organism: Desulfurivibrio alkaliphilus (strain DSM 19089 / UNIQEM U267 / AHT2)
3 reactions and 5 genes.
The model assigns no subsystems; reactions are grouped by the KEGG pathway of their KEGG reaction, so a group may be only a fragment of its pathway. Arrows are two-way because the pipeline did not curate directions.

- H(+) + beta-D-glucose 6-phosphate(2-) + ADP <=> ATP + D-glucopyranose in the intracellular. ATP:D-glucose 6-phosphotransferase (EC 2.7.1.1, 2.7.1.2), encoded by DaAHT2_0980.
- 2 H(+) + flavin mononucleotide + NADPH <=> FMNH2 + NADP(+) in the intracellular. FMNH2:NADP+ oxidoreductase (EC 1.5.1.-, 1.5.1.29, 1.5.1.38, 1.5.1.39), encoded by MetaCyc_GHTX_154_MONOMER or MetaCyc_GHTX_1090_MONOMER or MetaCyc_GHTX_1349_MONOMER.
- 2 H(+) + NADH(2-) + flavin mononucleotide <=> FMNH2 + NAD(+) in the intracellular. FMNH2:NAD+ oxidoreductase (EC 1.5.1.-, 1.5.1.29, 1.5.1.39, 1.5.1.41, 1.5.1.42), encoded by MetaCyc_GHTX_2481_MONOMER.

Genes: DaAHT2_0980, MetaCyc_GHTX_154_MONOMER, MetaCyc_GHTX_1090_MONOMER, MetaCyc_GHTX_1349_MONOMER, MetaCyc_GHTX_2481_MONOMER